tRNA Charging in an organism or community that the file does not name
Subsystem of target_model_Cluster23_nrps_t1pks_lantipeptide (kaist-sbml/gem), a genome-scale metabolic model of an organism or community that the file does not name. It holds 18 reactions and 23 genes.

1. Alanyl-tRNA synthetase (ALATRS), EC 6.1.1.7
   ATP + tRNA(Ala) + L-Alanine -> AMP + Diphosphate + L-Alanyl-tRNA(Ala)  (cytoplasm)
   Genes: XNR_RS15980 or XNR_RS26525

2. Arginyl-tRNA synthetase (ARGTRS), EC 6.1.1.19
   ATP + L-Arginine + tRNA(Arg) -> L-Arginyl-tRNA(Arg) + AMP + Diphosphate  (cytoplasm)
   Genes: XNR_RS17545

3. Aspartyl-tRNA synthetase (ASPTRS), EC 6.1.1.12, 6.1.1.23
   L-Aspartate + ATP + tRNA(Asp) -> L-Aspartyl-tRNA(Asp) + AMP + Diphosphate  (cytoplasm)
   Genes: XNR_RS15315

4. Cysteinyl-tRNA synthetase (CYSTRS), EC 6.1.1.15, 6.1.1.16
   ATP + tRNA(Cys) + L-Cysteine -> AMP + Diphosphate + L-Cysteinyl-tRNA(Cys)  (cytoplasm)
   Genes: XNR_RS12700 or XNR_RS25595

5. Glycyl-tRNA synthetase (GLYTRS), EC 6.1.1.14
   ATP + Glycine + tRNA(Gly) -> AMP + Glycyl-tRNA(Gly) + Diphosphate  (cytoplasm)
   Genes: XNR_RS21885

6. Histidyl-tRNA synthetase (HISTRS), EC 6.1.1.21
   ATP + L-Histidine + tRNA(His) -> AMP + Diphosphate + L-Histidyl-tRNA(His)  (cytoplasm)
   Genes: XNR_RS26495

7. Isoleucyl-tRNA synthetase (ILETRS), EC 6.1.1.5
   ATP + L-Isoleucine + tRNA(Ile) -> L-Isoleucyl-tRNA(Ile) + AMP + Diphosphate  (cytoplasm)
   Genes: XNR_RS23790

8. Leucyl-tRNA synthetase (LEUTRS), EC 6.1.1.4
   ATP + L-Leucine + tRNA(Leu) -> AMP + L-Leucyl-tRNA(Leu) + Diphosphate  (cytoplasm)
   Genes: XNR_RS21620

9. Lysyl-tRNA synthetase (LYSTRS), EC 6.1.1.6
   ATP + L-Lysine + tRNA(Lys) -> AMP + Diphosphate + L-Lysine-tRNA (Lys)  (cytoplasm)
   Genes: XNR_RS17550 or SCO6384

10. Methionyl-tRNA synthetase (METTRS), EC 6.1.1.10
   ATP + tRNA(Met) + L-Methionine -> L-Methionyl-tRNA (Met) + AMP + Diphosphate  (cytoplasm)
   Genes: XNR_RS15425

11. Methionyl-tRNA formyltransferase (FMETTRS), EC 2.1.2.9
   10-Formyltetrahydrofolate + L-Methionyl-tRNA (Met) -> H+ + N-Formylmethionyl-tRNA + 5,6,7,8-Tetrahydrofolate  (cytoplasm)
   Genes: XNR_RS26680

12. Phenylalanyl-tRNA synthetase (PHETRS), EC 6.1.1.20
   ATP + tRNA(Phe) + L-Phenylalanine -> AMP + Diphosphate + L-Phenylalanyl-tRNA(Phe)  (cytoplasm)
   Genes: XNR_RS25955 and XNR_RS25950

13. Prolyl-tRNA synthetase (PROTRS), EC 6.1.1.15
   ATP + L-Proline + tRNA(Pro) -> AMP + L-Prolyl-tRNA(Pro) + Diphosphate  (cytoplasm)
   Genes: XNR_RS05720

14. Seryl-tRNA synthetase (SERTRS), EC 6.1.1.11
   ATP + tRNA(Ser) + L-Serine -> AMP + L-Seryl-tRNA(Ser) + Diphosphate  (cytoplasm)
   Genes: XNR_RS14495

15. Threonyl-tRNA synthetase (THRTRS), EC 6.1.1.3
   ATP + L-Threonine + tRNA(Thr) -> AMP + Diphosphate + L-Threonyl-tRNA(Thr)  (cytoplasm)
   Genes: XNR_RS26380

16. Tryptophanyl-tRNA synthetase (TRPTRS), EC 6.1.1.2
   ATP + tRNA(Trp) + L-Tryptophan -> L-Tryptophanyl-tRNA(Trp) + AMP + Diphosphate  (cytoplasm)
   Genes: XNR_RS17420 or XNR_RS19370

17. tyrosyl-tRNA synthetase (TYRTRS), EC 6.1.1.1
   ATP + tRNA(Tyr) + L-Tyrosine -> L-Tyrosyl-tRNA(Tyr) + AMP + Diphosphate  (cytoplasm)
   Genes: XNR_RS24795

18. Valyl-tRNA synthetase (VALTRS), EC 6.1.1.9
   ATP + tRNA(Val) + L-Valine -> L-Valyl-tRNA(Val) + AMP + Diphosphate  (cytoplasm)
   Genes: XNR_RS21445 or XNR_RS23790